One subsystem of Mycobacterium_fortuitum_subsp_fortuitum_DSM_46621 (opencobra/cobratoolbox), a genome-scale metabolic model of Mycolicibacterium fortuitum: 157 reactions and 166 genes (part 1 of 3).

1. enoyl-[acyl-carrier-protein] reductase (NADH) (n-C10:0), EC 2.3.1.-
   H+ + NADH + trans-Dec-2-enoyl-[acyl-carrier protein] => Decanoyl-ACP (n-C10:0ACP) + NAD+  (cytosol)
   Genes: g.25575.CDS.172

2. 3-oxoacyl-[acyl-carrier-protein] synthase (n-C12:0), EC 2.3.1.86
   Decanoyl-ACP (n-C10:0ACP) + H+ + Malonyl-[acyl-carrier protein] => 3-Oxododecanoyl-[acyl-carrier protein] + acyl carrier protein + CO2  (cytosol)
   Genes: (g.25575.CDS.2856 or g.25575.CDS.3606 or g.25575.CDS.2953) and g.25575.CDS.1278

3. 3-oxoacyl-[acyl-carrier-protein] reductase (n-C12:0), EC 1.1.1.100, 2.3.1.-, 2.3.1.85
   3-Oxododecanoyl-[acyl-carrier protein] + H+ + NADPH <=> (R)-3-Hydroxydodecanoyl-[acyl-carrier protein] + NADP+  (cytosol)
   Genes: g.25575.CDS.781 or g.25575.CDS.4676 or g.25575.CDS.4632 or g.25575.CDS.4703 or g.25575.CDS.183 or g.25575.CDS.1903 or g.25575.CDS.4115 or g.25575.CDS.358 or g.25575.CDS.2130 or g.25575.CDS.3310 or g.25575.CDS.5605 or g.25575.CDS.4111 or g.25575.CDS.5756 or g.25575.CDS.623 or g.25575.CDS.4013 or g.25575.CDS.3083 or g.25575.CDS.1924 or g.25575.CDS.887 or g.25575.CDS.2454 or g.25575.CDS.5337 or g.25575.CDS.5067 or g.25575.CDS.5368 or g.25575.CDS.185 or g.25575.CDS.5561 or g.25575.CDS.3515 or g.25575.CDS.3979 or g.25575.CDS.1457 or g.25575.CDS.4531 or g.25575.CDS.5470 or g.25575.CDS.5928 or g.25575.CDS.835 or g.25575.CDS.3720 or g.25575.CDS.4971 or g.25575.CDS.3512 or g.25575.CDS.1383 or g.25575.CDS.742 or g.25575.CDS.1367 or g.25575.CDS.2491 or g.25575.CDS.115 or g.25575.CDS.1013 or g.25575.CDS.3174 or g.25575.CDS.2440 or g.25575.CDS.257 or g.25575.CDS.3102

4. acyl-[acyl-carrier-protein] synthetase  (n-C12:0), EC 6.2.1.
   acyl carrier protein + ATP + laurate => AMP + Dodecanoyl-ACP (n-C12:0ACP) + Diphosphate  (cytosol)

5. 3-oxoacyl-[acyl-carrier-protein] synthase (n-C14:0), EC 2.3.1.86
   Dodecanoyl-ACP (n-C12:0ACP) + H+ + Malonyl-[acyl-carrier protein] => 3-Oxotetradecanoyl-[acyl-carrier protein] + acyl carrier protein + CO2  (cytosol)
   Genes: g.25575.CDS.1278 and (g.25575.CDS.3606 or g.25575.CDS.2953 or g.25575.CDS.2856)

6. 3-oxoacyl-[acyl-carrier-protein] reductase (n-C14:0), EC 1.1.1.100, 2.3.1.-, 2.3.1.85
   3-Oxotetradecanoyl-[acyl-carrier protein] + H+ + NADPH <=> (R)-3-Hydroxytetradecanoyl-[acyl-carrier protein] + NADP+  (cytosol)
   Genes: g.25575.CDS.2491 or g.25575.CDS.1367 or g.25575.CDS.742 or g.25575.CDS.1383 or g.25575.CDS.3102 or g.25575.CDS.257 or g.25575.CDS.2440 or g.25575.CDS.3174 or g.25575.CDS.1013 or g.25575.CDS.115 or g.25575.CDS.5470 or g.25575.CDS.4531 or g.25575.CDS.1457 or g.25575.CDS.3515 or g.25575.CDS.3979 or g.25575.CDS.5561 or g.25575.CDS.4971 or g.25575.CDS.3512 or g.25575.CDS.3720 or g.25575.CDS.835 or g.25575.CDS.5928 or g.25575.CDS.1924 or g.25575.CDS.4013 or g.25575.CDS.3083 or g.25575.CDS.623 or g.25575.CDS.5756 or g.25575.CDS.4111 or g.25575.CDS.185 or g.25575.CDS.5368 or g.25575.CDS.5067 or g.25575.CDS.5337 or g.25575.CDS.887 or g.25575.CDS.2454 or g.25575.CDS.4632 or g.25575.CDS.4676 or g.25575.CDS.781 or g.25575.CDS.5605 or g.25575.CDS.3310 or g.25575.CDS.358 or g.25575.CDS.2130 or g.25575.CDS.4115 or g.25575.CDS.1903 or g.25575.CDS.183 or g.25575.CDS.4703

7. Fatty-acyl-ACP synthase (n-C14:0ACP), reversed
   acyl carrier protein + CO2 + H2O + Myristoyl-ACP (n-C14:0ACP) + 2 NADP+ => Dodecanoyl-ACP (n-C12:0ACP) + 3 H+ + Malonyl-[acyl-carrier protein] + 2 NADPH  (cytosol)
   Genes: unknown gene

8. 3-oxoacyl-[acyl-carrier-protein] synthase (n-C10:0), EC 2.3.1.86
   H+ + Malonyl-[acyl-carrier protein] + Octanoyl-ACP (n-C8:0ACP) => 3-Oxodecanoyl-[acyl-carrier protein] + acyl carrier protein + CO2  (cytosol)
   Genes: (g.25575.CDS.2953 or g.25575.CDS.3606 or g.25575.CDS.2856) and g.25575.CDS.1278

9. 3-oxoacyl-[acyl-carrier-protein] reductase (n-C10:0), EC 1.1.1.100, 2.3.1.-, 2.3.1.85
   3-Oxodecanoyl-[acyl-carrier protein] + H+ + NADPH <=> (R)-3-Hydroxydecanoyl-[acyl-carrier protein] + NADP+  (cytosol)
   Genes: g.25575.CDS.183 or g.25575.CDS.4703 or g.25575.CDS.2130 or g.25575.CDS.358 or g.25575.CDS.3310 or g.25575.CDS.5605 or g.25575.CDS.1903 or g.25575.CDS.4115 or g.25575.CDS.781 or g.25575.CDS.4676 or g.25575.CDS.4632 or g.25575.CDS.5337 or g.25575.CDS.887 or g.25575.CDS.2454 or g.25575.CDS.185 or g.25575.CDS.5368 or g.25575.CDS.5067 or g.25575.CDS.4111 or g.25575.CDS.5756 or g.25575.CDS.1924 or g.25575.CDS.4013 or g.25575.CDS.623 or g.25575.CDS.3083 or g.25575.CDS.5928 or g.25575.CDS.4971 or g.25575.CDS.3512 or g.25575.CDS.835 or g.25575.CDS.3720 or g.25575.CDS.1457 or g.25575.CDS.3979 or g.25575.CDS.3515 or g.25575.CDS.5561 or g.25575.CDS.5470 or g.25575.CDS.4531 or g.25575.CDS.1013 or g.25575.CDS.3174 or g.25575.CDS.115 or g.25575.CDS.3102 or g.25575.CDS.2440 or g.25575.CDS.257 or g.25575.CDS.1383 or g.25575.CDS.742 or g.25575.CDS.2491 or g.25575.CDS.1367

10. 10-methyl-undecanoyl-ACPmalonyl-[acyl-carrier-protein] C-acyltransferase (decarboxylating)
   10-methyl-undecanoyl-ACP + H+ + Malonyl-[acyl-carrier protein] => 12-methyl-3-oxo-tridecanoyl-ACP + acyl carrier protein + CO2  (cytosol)
   Genes: (g.25575.CDS.2953 or g.25575.CDS.3606 or g.25575.CDS.2856) and g.25575.CDS.1278

11. 12-methyl-3-oxo-tridecanoyl-ACPNADP+ oxidoreductase
   12-methyl-3-oxo-tridecanoyl-ACP + H+ + NADPH <=> 12-methyl-3-hydroxy-tridecanoyl-ACP + NADP+  (cytosol)
   Genes: g.25575.CDS.5368 or g.25575.CDS.185 or g.25575.CDS.5067 or g.25575.CDS.5337 or g.25575.CDS.887 or g.25575.CDS.2454 or g.25575.CDS.1924 or g.25575.CDS.4013 or g.25575.CDS.623 or g.25575.CDS.3083 or g.25575.CDS.5756 or g.25575.CDS.4111 or g.25575.CDS.5605 or g.25575.CDS.3310 or g.25575.CDS.358 or g.25575.CDS.2130 or g.25575.CDS.4115 or g.25575.CDS.1903 or g.25575.CDS.183 or g.25575.CDS.4703 or g.25575.CDS.4632 or g.25575.CDS.4676 or g.25575.CDS.781 or g.25575.CDS.3102 or g.25575.CDS.257 or g.25575.CDS.2440 or g.25575.CDS.3174 or g.25575.CDS.1013 or g.25575.CDS.115 or g.25575.CDS.2491 or g.25575.CDS.1367 or g.25575.CDS.742 or g.25575.CDS.1383 or g.25575.CDS.3512 or g.25575.CDS.4971 or g.25575.CDS.3720 or g.25575.CDS.835 or g.25575.CDS.5928 or g.25575.CDS.5470 or g.25575.CDS.4531 or g.25575.CDS.1457 or g.25575.CDS.3979 or g.25575.CDS.3515 or g.25575.CDS.5561

12. 10-methyl-dodecanoyl-ACPmalonyl-[acyl-carrier-protein] C-acyltransferase (decarboxylating)
   10-methyl-dodecanoyl-ACP + H+ + Malonyl-[acyl-carrier protein] => 12-methyl-3-oxo-tetra-decanoyl-ACP + acyl carrier protein + CO2  (cytosol)
   Genes: g.25575.CDS.1278 and (g.25575.CDS.3606 or g.25575.CDS.2953 or g.25575.CDS.2856)

13. 12-methyl-3-oxo-tetra-decanoyl-ACPNADP+ oxidoreductase
   12-methyl-3-oxo-tetra-decanoyl-ACP + H+ + NADPH <=> 12-methyl-3-hydroxy-tetra-decanoyl-ACP + NADP+  (cytosol)
   Genes: g.25575.CDS.2130 or g.25575.CDS.358 or g.25575.CDS.5605 or g.25575.CDS.3310 or g.25575.CDS.1903 or g.25575.CDS.4115 or g.25575.CDS.183 or g.25575.CDS.4703 or g.25575.CDS.4676 or g.25575.CDS.4632 or g.25575.CDS.781 or g.25575.CDS.185 or g.25575.CDS.5368 or g.25575.CDS.5067 or g.25575.CDS.5337 or g.25575.CDS.887 or g.25575.CDS.2454 or g.25575.CDS.1924 or g.25575.CDS.623 or g.25575.CDS.4013 or g.25575.CDS.3083 or g.25575.CDS.4111 or g.25575.CDS.5756 or g.25575.CDS.3512 or g.25575.CDS.4971 or g.25575.CDS.835 or g.25575.CDS.3720 or g.25575.CDS.5928 or g.25575.CDS.5470 or g.25575.CDS.4531 or g.25575.CDS.1457 or g.25575.CDS.3515 or g.25575.CDS.3979 or g.25575.CDS.5561 or g.25575.CDS.3102 or g.25575.CDS.2440 or g.25575.CDS.257 or g.25575.CDS.1013 or g.25575.CDS.3174 or g.25575.CDS.115 or g.25575.CDS.2491 or g.25575.CDS.1367 or g.25575.CDS.1383 or g.25575.CDS.742

14. 12-methyl-3-hydroxy-tetra-decanoyl-ACP hydro-lyase
   12-methyl-3-hydroxy-tetra-decanoyl-ACP => 12-methyl-trans-tetra-dec-2-enoyl-ACP + H2O  (cytosol)
   Genes: unknown gene

15. 12mtmrs2eACP[c][e]:nad[c]P+ oxidoreductase (A-specific)
   12-methyl-trans-tetra-dec-2-enoyl-ACP + H+ + NADPH => 12-methyl-tetra-decanoyl-ACP + NADP+  (cytosol)
   Genes: g.25575.CDS.1115 or g.25575.CDS.3561 or g.25575.CDS.785

16. 12-methyl-tetra-decanoyl-ACPmalonyl-[acyl-carrier-protein] C-acyltransferase (decarboxylating)
   12-methyl-tetra-decanoyl-ACP + H+ + Malonyl-[acyl-carrier protein] => 14-methyl-3-oxo-hexa-decanoyl-ACP + acyl carrier protein + CO2  (cytosol)
   Genes: (g.25575.CDS.2953 or g.25575.CDS.3606 or g.25575.CDS.2856) and g.25575.CDS.1278

17. 14-methyl-3-oxo-hexa-decanoyl-ACPNADP+ oxidoreductase
   14-methyl-3-oxo-hexa-decanoyl-ACP + H+ + NADPH <=> 14-methyl-3-hydroxy-hexa-decanoyl-ACP + NADP+  (cytosol)
   Genes: g.25575.CDS.5067 or g.25575.CDS.5368 or g.25575.CDS.185 or g.25575.CDS.887 or g.25575.CDS.2454 or g.25575.CDS.5337 or g.25575.CDS.623 or g.25575.CDS.4013 or g.25575.CDS.3083 or g.25575.CDS.1924 or g.25575.CDS.4111 or g.25575.CDS.5756 or g.25575.CDS.1903 or g.25575.CDS.4115 or g.25575.CDS.2130 or g.25575.CDS.358 or g.25575.CDS.5605 or g.25575.CDS.3310 or g.25575.CDS.4703 or g.25575.CDS.183 or g.25575.CDS.4676 or g.25575.CDS.4632 or g.25575.CDS.781 or g.25575.CDS.2440 or g.25575.CDS.257 or g.25575.CDS.3102 or g.25575.CDS.115 or g.25575.CDS.1013 or g.25575.CDS.3174 or g.25575.CDS.1367 or g.25575.CDS.2491 or g.25575.CDS.1383 or g.25575.CDS.742 or g.25575.CDS.835 or g.25575.CDS.3720 or g.25575.CDS.3512 or g.25575.CDS.4971 or g.25575.CDS.5928 or g.25575.CDS.4531 or g.25575.CDS.5470 or g.25575.CDS.3515 or g.25575.CDS.3979 or g.25575.CDS.5561 or g.25575.CDS.1457

18. 14-methyl-3-hydroxy-hexa-decanoyl-ACP hydro-lyase
   14-methyl-3-hydroxy-hexa-decanoyl-ACP => 14-methyl-trans-hexa-dec-2-enoyl-ACP + H2O  (cytosol)
   Genes: unknown gene

19. 14mtpalm2eACP[c][e]:nad[c]P+ oxidoreductase (A-specific)
   14-methyl-trans-hexa-dec-2-enoyl-ACP + H+ + NADPH => 14-methyl-hexa-decanoyl-ACP + NADP+  (cytosol)
   Genes: g.25575.CDS.1115 or g.25575.CDS.3561 or g.25575.CDS.785

20. 14-methyl-trans-hexa-dec-2-enoyl-ACPNAD+ oxidoreductase (A-specific)
   14-methyl-trans-hexa-dec-2-enoyl-ACP + H+ + NADH => 14-methyl-hexa-decanoyl-ACP + NAD+  (cytosol)
   Genes: g.25575.CDS.172

21. 12-methyl-trans-tetra-dec-2-enoyl-ACPNAD+ oxidoreductase (A-specific)
   12-methyl-trans-tetra-dec-2-enoyl-ACP + H+ + NADH => 12-methyl-tetra-decanoyl-ACP + NAD+  (cytosol)
   Genes: g.25575.CDS.172

22. 11-methyl-dodecanoyl-ACPmalonyl-[acyl-carrier-protein] C-acyltransferase (decarboxylating)
   11-methyl-dodecanoyl-ACP + H+ + Malonyl-[acyl-carrier protein] => 13-methyl-3-oxo-tetra-decanoyl-ACP + acyl carrier protein + CO2  (cytosol)
   Genes: (g.25575.CDS.3606 or g.25575.CDS.2953 or g.25575.CDS.2856) and g.25575.CDS.1278

23. 13-methyl-3-oxo-tetra-decanoyl-ACPNADP+ oxidoreductase
   13-methyl-3-oxo-tetra-decanoyl-ACP + H+ + NADPH <=> 13-methyl-3-hydroxy-tetra-decanoyl-ACP + NADP+  (cytosol)
   Genes: g.25575.CDS.4971 or g.25575.CDS.3512 or g.25575.CDS.3720 or g.25575.CDS.835 or g.25575.CDS.5928 or g.25575.CDS.5470 or g.25575.CDS.4531 or g.25575.CDS.1457 or g.25575.CDS.3515 or g.25575.CDS.3979 or g.25575.CDS.5561 or g.25575.CDS.3102 or g.25575.CDS.257 or g.25575.CDS.2440 or g.25575.CDS.3174 or g.25575.CDS.1013 or g.25575.CDS.115 or g.25575.CDS.2491 or g.25575.CDS.1367 or g.25575.CDS.742 or g.25575.CDS.1383 or g.25575.CDS.3310 or g.25575.CDS.5605 or g.25575.CDS.358 or g.25575.CDS.2130 or g.25575.CDS.4115 or g.25575.CDS.1903 or g.25575.CDS.183 or g.25575.CDS.4703 or g.25575.CDS.4632 or g.25575.CDS.4676 or g.25575.CDS.781 or g.25575.CDS.5368 or g.25575.CDS.185 or g.25575.CDS.5067 or g.25575.CDS.5337 or g.25575.CDS.887 or g.25575.CDS.2454 or g.25575.CDS.1924 or g.25575.CDS.623 or g.25575.CDS.4013 or g.25575.CDS.3083 or g.25575.CDS.5756 or g.25575.CDS.4111

24. 13-methyl-3-hydroxy-tetra-decanoyl-ACP hydro-lyase
   13-methyl-3-hydroxy-tetra-decanoyl-ACP => 13-methyl-trans-tetra-dec-2-enoyl-ACP + H2O  (cytosol)
   Genes: unknown gene

25. 13mtmrs2eACP[c][e]:nad[c]P+ oxidoreductase (A-specific)
   13-methyl-trans-tetra-dec-2-enoyl-ACP + H+ + NADPH => 13-methyl-tetra-decanoyl-ACP + NADP+  (cytosol)
   Genes: g.25575.CDS.785 or g.25575.CDS.1115 or g.25575.CDS.3561

26. 13-methyl-tetra-decanoyl-ACPmalonyl-[acyl-carrier-protein] C-acyltransferase (decarboxylating)
   13-methyl-tetra-decanoyl-ACP + H+ + Malonyl-[acyl-carrier protein] => 15-methyl-3-oxo-hexa-decanoyl-ACP + acyl carrier protein + CO2  (cytosol)
   Genes: (g.25575.CDS.2856 or g.25575.CDS.2953 or g.25575.CDS.3606) and g.25575.CDS.1278

27. 15-methyl-3-oxo-hexa-decanoyl-ACPNADP+ oxidoreductase
   15-methyl-3-oxo-hexa-decanoyl-ACP + H+ + NADPH <=> 15-methyl-3-hydroxy-hexa-decanoyl-ACP + NADP+  (cytosol)
   Genes: g.25575.CDS.5470 or g.25575.CDS.4531 or g.25575.CDS.1457 or g.25575.CDS.3979 or g.25575.CDS.3515 or g.25575.CDS.5561 or g.25575.CDS.4971 or g.25575.CDS.3512 or g.25575.CDS.3720 or g.25575.CDS.835 or g.25575.CDS.5928 or g.25575.CDS.2491 or g.25575.CDS.1367 or g.25575.CDS.742 or g.25575.CDS.1383 or g.25575.CDS.3102 or g.25575.CDS.257 or g.25575.CDS.2440 or g.25575.CDS.3174 or g.25575.CDS.1013 or g.25575.CDS.115 or g.25575.CDS.4632 or g.25575.CDS.4676 or g.25575.CDS.781 or g.25575.CDS.5605 or g.25575.CDS.3310 or g.25575.CDS.2130 or g.25575.CDS.358 or g.25575.CDS.4115 or g.25575.CDS.1903 or g.25575.CDS.183 or g.25575.CDS.4703 or g.25575.CDS.1924 or g.25575.CDS.4013 or g.25575.CDS.623 or g.25575.CDS.3083 or g.25575.CDS.5756 or g.25575.CDS.4111 or g.25575.CDS.185 or g.25575.CDS.5368 or g.25575.CDS.5067 or g.25575.CDS.5337 or g.25575.CDS.887 or g.25575.CDS.2454

28. 15-methyl-3-hydroxy-hexa-decanoyl-ACP hydro-lyase
   15-methyl-3-hydroxy-hexa-decanoyl-ACP => 15-methyl-trans-hexa-dec-2-enoyl-ACP + H2O  (cytosol)
   Genes: unknown gene

29. 15mtpalm2eACP[c][e]:nad[c]P+ oxidoreductase (A-specific)
   15-methyl-trans-hexa-dec-2-enoyl-ACP + H+ + NADPH => 15-methyl-hexa-decanoyl-ACP + NADP+  (cytosol)
   Genes: g.25575.CDS.3561 or g.25575.CDS.1115 or g.25575.CDS.785

30. 15-methyl-trans-hexa-dec-2-enoyl-ACPNAD+ oxidoreductase (A-specific)
   15-methyl-trans-hexa-dec-2-enoyl-ACP + H+ + NADH => 15-methyl-hexa-decanoyl-ACP + NAD+  (cytosol)
   Genes: g.25575.CDS.172

31. 13-methyl-trans-tetra-dec-2-enoyl-ACPNAD+ oxidoreductase (A-specific)
   13-methyl-trans-tetra-dec-2-enoyl-ACP + H+ + NADH => 13-methyl-tetra-decanoyl-ACP + NAD+  (cytosol)
   Genes: g.25575.CDS.172

32. 3-oxoacyl-[acyl-carrier-protein] synthase (n-C12:1), EC 2.3.1.41
   cis-dec-3-enoyl-[acyl-carrier protein] (n-C10:1) + H+ + Malonyl-[acyl-carrier protein] => 3-oxo-cis-dodec-5-enoyl-[acyl-carrier protein] + acyl carrier protein + CO2  (cytosol)

33. 12-methyl-tridecanoyl-ACPmalonyl-[acyl-carrier-protein] C-acyltransferase (decarboxylating)
   12-methyl-tridecanoyl-ACP + H+ + Malonyl-[acyl-carrier protein] => 14-methyl-3-oxo-pentadecanoyl-ACP + acyl carrier protein + CO2  (cytosol)
   Genes: (g.25575.CDS.2856 or g.25575.CDS.3606 or g.25575.CDS.2953) and g.25575.CDS.1278

34. 14-methyl-3-oxo-pentadecanoyl-ACPNADP+ oxidoreductase
   14-methyl-3-oxo-pentadecanoyl-ACP + H+ + NADPH <=> 14-methyl-3-hydroxy-pentadecanoyl-ACP + NADP+  (cytosol)
   Genes: g.25575.CDS.2440 or g.25575.CDS.257 or g.25575.CDS.3102 or g.25575.CDS.115 or g.25575.CDS.1013 or g.25575.CDS.3174 or g.25575.CDS.1367 or g.25575.CDS.2491 or g.25575.CDS.1383 or g.25575.CDS.742 or g.25575.CDS.835 or g.25575.CDS.3720 or g.25575.CDS.3512 or g.25575.CDS.4971 or g.25575.CDS.5928 or g.25575.CDS.4531 or g.25575.CDS.5470 or g.25575.CDS.5561 or g.25575.CDS.3515 or g.25575.CDS.3979 or g.25575.CDS.1457 or g.25575.CDS.5067 or g.25575.CDS.185 or g.25575.CDS.5368 or g.25575.CDS.887 or g.25575.CDS.2454 or g.25575.CDS.5337 or g.25575.CDS.4013 or g.25575.CDS.3083 or g.25575.CDS.623 or g.25575.CDS.1924 or g.25575.CDS.4111 or g.25575.CDS.5756 or g.25575.CDS.1903 or g.25575.CDS.4115 or g.25575.CDS.358 or g.25575.CDS.2130 or g.25575.CDS.3310 or g.25575.CDS.5605 or g.25575.CDS.4703 or g.25575.CDS.183 or g.25575.CDS.4676 or g.25575.CDS.4632 or g.25575.CDS.781

35. 3-oxoacyl-[acyl-carrier-protein] synthase (n-C14:1), EC 2.3.1.41
   cis-dodec-5-enoyl-[acyl-carrier protein] (n-C12:1) + H+ + Malonyl-[acyl-carrier protein] => 3-oxo-cis-myristol-7-eoyl-[acyl-carrier protein] + acyl carrier protein + CO2  (cytosol)

36. 3-oxoacyl-[acyl-carrier-protein] synthase (n-C16:0), EC 2.3.1.86
   H+ + Malonyl-[acyl-carrier protein] + Myristoyl-ACP (n-C14:0ACP) => 3-Oxohexadecanoyl-[acyl-carrier protein] + acyl carrier protein + CO2  (cytosol)
   Genes: (g.25575.CDS.2953 or g.25575.CDS.3606 or g.25575.CDS.2856) and g.25575.CDS.1278

37. 3-oxoacyl-[acyl-carrier-protein] reductase (n-C16:0), EC 1.1.1.100, 2.3.1.-, 2.3.1.85
   3-Oxohexadecanoyl-[acyl-carrier protein] + H+ + NADPH <=> R-3-hydroxypalmitoyl-[acyl-carrier protein] + NADP+  (cytosol)
   Genes: g.25575.CDS.4111 or g.25575.CDS.5756 or g.25575.CDS.3083 or g.25575.CDS.4013 or g.25575.CDS.623 or g.25575.CDS.1924 or g.25575.CDS.887 or g.25575.CDS.2454 or g.25575.CDS.5337 or g.25575.CDS.5067 or g.25575.CDS.185 or g.25575.CDS.5368 or g.25575.CDS.781 or g.25575.CDS.4676 or g.25575.CDS.4632 or g.25575.CDS.4703 or g.25575.CDS.183 or g.25575.CDS.1903 or g.25575.CDS.4115 or g.25575.CDS.358 or g.25575.CDS.2130 or g.25575.CDS.5605 or g.25575.CDS.3310 or g.25575.CDS.1383 or g.25575.CDS.742 or g.25575.CDS.1367 or g.25575.CDS.2491 or g.25575.CDS.115 or g.25575.CDS.1013 or g.25575.CDS.3174 or g.25575.CDS.2440 or g.25575.CDS.257 or g.25575.CDS.3102 or g.25575.CDS.3515 or g.25575.CDS.3979 or g.25575.CDS.5561 or g.25575.CDS.1457 or g.25575.CDS.4531 or g.25575.CDS.5470 or g.25575.CDS.5928 or g.25575.CDS.835 or g.25575.CDS.3720 or g.25575.CDS.3512 or g.25575.CDS.4971

38. 3-oxoacyl-[acyl-carrier-protein] synthase (n-C16:1), EC 2.3.1.41
   H+ + Malonyl-[acyl-carrier protein] + cis-tetradec-7-enoyl-[acyl-carrier protein] (n-C14:1) => 3-oxo-cis-palm-9-eoyl-[acyl-carrier protein] + acyl carrier protein + CO2  (cytosol)

39. 3-oxoacyl-[acyl-carrier-protein] synthase (n-C18:0), EC 2.3.1.41
   H+ + Malonyl-[acyl-carrier protein] + Palmitoyl-ACP (n-C16:0ACP) => 3-Oxooctadecanoyl-[acyl-carrier protein] + acyl carrier protein + CO2  (cytosol)
   Genes: g.25575.CDS.1278 and (g.25575.CDS.2856 or g.25575.CDS.3606 or g.25575.CDS.2953)

40. 3-oxoacyl-[acyl-carrier-protein] reductase (n-C18:0), EC 1.1.1.100
   3-Oxooctadecanoyl-[acyl-carrier protein] + H+ + NADPH <=> (R)-3-Hydroxyoctadecanoyl-[acyl-carrier protein] + NADP+  (cytosol)
   Genes: g.25575.CDS.781 or g.25575.CDS.4632 or g.25575.CDS.4676 or g.25575.CDS.183 or g.25575.CDS.4703 or g.25575.CDS.5605 or g.25575.CDS.3310 or g.25575.CDS.2130 or g.25575.CDS.358 or g.25575.CDS.4115 or g.25575.CDS.1903 or g.25575.CDS.5756 or g.25575.CDS.4111 or g.25575.CDS.1924 or g.25575.CDS.4013 or g.25575.CDS.3083 or g.25575.CDS.623 or g.25575.CDS.5337 or g.25575.CDS.887 or g.25575.CDS.2454 or g.25575.CDS.5368 or g.25575.CDS.185 or g.25575.CDS.5067 or g.25575.CDS.1457 or g.25575.CDS.3979 or g.25575.CDS.3515 or g.25575.CDS.5561 or g.25575.CDS.5470 or g.25575.CDS.4531 or g.25575.CDS.5928 or g.25575.CDS.3512 or g.25575.CDS.4971 or g.25575.CDS.3720 or g.25575.CDS.835 or g.25575.CDS.742 or g.25575.CDS.1383 or g.25575.CDS.2491 or g.25575.CDS.1367 or g.25575.CDS.3174 or g.25575.CDS.1013 or g.25575.CDS.115 or g.25575.CDS.3102 or g.25575.CDS.257 or g.25575.CDS.2440

41. 3-oxoacyl-[acyl-carrier-protein] synthase (n-C18:1), EC 2.3.1.179
   H+ + cis-hexadec-9-enoyl-[acyl-carrier protein] (n-C16:1) + Malonyl-[acyl-carrier protein] => 3-oxo-cis-vacc-11-enoyl-[acyl-carrier protein] + acyl carrier protein + CO2  (cytosol)

42. 2-methylpropionyl-ACPmalonyl-[acyl-carrier-protein] C-acyltransferase (decarboxylating)
   2-methylpropionyl-ACP,isobutyryl-ACP + H+ + Malonyl-[acyl-carrier protein] => 4-methyl-3-oxo-pentanoyl-ACP + acyl carrier protein + CO2  (cytosol)
   Genes: (g.25575.CDS.3606 or g.25575.CDS.2953 or g.25575.CDS.2856) and g.25575.CDS.1278

43. 4-methyl-3-oxo-pentanoyl-ACPNADP+ oxidoreductase
   4-methyl-3-oxo-pentanoyl-ACP + H+ + NADPH <=> 4-methyl-3-hydroxy-pentanoyl-ACP + NADP+  (cytosol)
   Genes: g.25575.CDS.5067 or g.25575.CDS.185 or g.25575.CDS.5368 or g.25575.CDS.887 or g.25575.CDS.2454 or g.25575.CDS.5337 or g.25575.CDS.623 or g.25575.CDS.4013 or g.25575.CDS.3083 or g.25575.CDS.1924 or g.25575.CDS.5756 or g.25575.CDS.4111 or g.25575.CDS.4115 or g.25575.CDS.1903 or g.25575.CDS.5605 or g.25575.CDS.3310 or g.25575.CDS.358 or g.25575.CDS.2130 or g.25575.CDS.4703 or g.25575.CDS.183 or g.25575.CDS.4632 or g.25575.CDS.4676 or g.25575.CDS.781 or g.25575.CDS.257 or g.25575.CDS.2440 or g.25575.CDS.3102 or g.25575.CDS.115 or g.25575.CDS.3174 or g.25575.CDS.1013 or g.25575.CDS.1367 or g.25575.CDS.2491 or g.25575.CDS.742 or g.25575.CDS.1383 or g.25575.CDS.3720 or g.25575.CDS.835 or g.25575.CDS.4971 or g.25575.CDS.3512 or g.25575.CDS.5928 or g.25575.CDS.4531 or g.25575.CDS.5470 or g.25575.CDS.3515 or g.25575.CDS.3979 or g.25575.CDS.5561 or g.25575.CDS.1457

44. 3-methylbutanoyl-ACPmalonyl-[acyl-carrier-protein] C-acyltransferase (decarboxylating)
   3-methylbutanoyl-ACP,isovaleryl-ACP + H+ + Malonyl-[acyl-carrier protein] => 5-methyl-3-oxo-hexanoyl-ACP + acyl carrier protein + CO2  (cytosol)
   Genes: (g.25575.CDS.2856 or g.25575.CDS.3606 or g.25575.CDS.2953) and g.25575.CDS.1278

45. 5-methyl-3-oxo-hexanoyl-ACPNADP+ oxidoreductase
   5-methyl-3-oxo-hexanoyl-ACP + H+ + NADPH <=> 5-methyl-3-hydroxy-hexanoyl-ACP + NADP+  (cytosol)
   Genes: g.25575.CDS.1924 or g.25575.CDS.4013 or g.25575.CDS.623 or g.25575.CDS.3083 or g.25575.CDS.5756 or g.25575.CDS.4111 or g.25575.CDS.5368 or g.25575.CDS.185 or g.25575.CDS.5067 or g.25575.CDS.5337 or g.25575.CDS.887 or g.25575.CDS.2454 or g.25575.CDS.4632 or g.25575.CDS.4676 or g.25575.CDS.781 or g.25575.CDS.5605 or g.25575.CDS.3310 or g.25575.CDS.358 or g.25575.CDS.2130 or g.25575.CDS.4115 or g.25575.CDS.1903 or g.25575.CDS.183 or g.25575.CDS.4703 or g.25575.CDS.2491 or g.25575.CDS.1367 or g.25575.CDS.742 or g.25575.CDS.1383 or g.25575.CDS.3102 or g.25575.CDS.257 or g.25575.CDS.2440 or g.25575.CDS.3174 or g.25575.CDS.1013 or g.25575.CDS.115 or g.25575.CDS.5470 or g.25575.CDS.4531 or g.25575.CDS.1457 or g.25575.CDS.3979 or g.25575.CDS.3515 or g.25575.CDS.5561 or g.25575.CDS.3512 or g.25575.CDS.4971 or g.25575.CDS.3720 or g.25575.CDS.835 or g.25575.CDS.5928

46. 5-methyl-3-hydroxy-hexanoyl-ACP hydro-lyase
   5-methyl-3-hydroxy-hexanoyl-ACP => 5-methyl-trans-hex-2-enoyl-ACP + H2O  (cytosol)
   Genes: unknown gene

47. 5mthex2eACP[c][e]:nad[c]P+ oxidoreductase (A-specific)
   5-methyl-trans-hex-2-enoyl-ACP + H+ + NADPH => 5-methyl-hexanoyl-ACP + NADP+  (cytosol)
   Genes: g.25575.CDS.1115 or g.25575.CDS.3561 or g.25575.CDS.785

48. 5-methyl-hexanoyl-ACPmalonyl-[acyl-carrier-protein] C-acyltransferase (decarboxylating)
   5-methyl-hexanoyl-ACP + H+ + Malonyl-[acyl-carrier protein] => 7-methyl-3-oxo-octanoyl-ACP + acyl carrier protein + CO2  (cytosol)
   Genes: g.25575.CDS.1278 and (g.25575.CDS.3606 or g.25575.CDS.2953 or g.25575.CDS.2856)

49. 7-methyl-3-oxo-octanoyl-ACPNADP+ oxidoreductase
   7-methyl-3-oxo-octanoyl-ACP + H+ + NADPH <=> 7-methyl-3-hydroxy-octanoyl-ACP + NADP+  (cytosol)
   Genes: g.25575.CDS.4531 or g.25575.CDS.5470 or g.25575.CDS.3515 or g.25575.CDS.3979 or g.25575.CDS.5561 or g.25575.CDS.1457 or g.25575.CDS.3720 or g.25575.CDS.835 or g.25575.CDS.4971 or g.25575.CDS.3512 or g.25575.CDS.5928 or g.25575.CDS.1367 or g.25575.CDS.2491 or g.25575.CDS.742 or g.25575.CDS.1383 or g.25575.CDS.257 or g.25575.CDS.2440 or g.25575.CDS.3102 or g.25575.CDS.115 or g.25575.CDS.3174 or g.25575.CDS.1013 or g.25575.CDS.4632 or g.25575.CDS.4676 or g.25575.CDS.781 or g.25575.CDS.4115 or g.25575.CDS.1903 or g.25575.CDS.5605 or g.25575.CDS.3310 or g.25575.CDS.358 or g.25575.CDS.2130 or g.25575.CDS.4703 or g.25575.CDS.183 or g.25575.CDS.3083 or g.25575.CDS.4013 or g.25575.CDS.623 or g.25575.CDS.1924 or g.25575.CDS.5756 or g.25575.CDS.4111 or g.25575.CDS.5067 or g.25575.CDS.5368 or g.25575.CDS.185 or g.25575.CDS.887 or g.25575.CDS.2454 or g.25575.CDS.5337

50. 7-methyl-3-hydroxy-octanoyl-ACP hydro-lyase
   7-methyl-3-hydroxy-octanoyl-ACP => 7-methyl-trans-oct-2-enoyl-ACP + H2O  (cytosol)
   Genes: unknown gene

51. 7mtoct2eACP[c][e]:nad[c]P+ oxidoreductase (A-specific)
   7-methyl-trans-oct-2-enoyl-ACP + H+ + NADPH => 7-methyl-octanoyl-ACP + NADP+  (cytosol)
   Genes: g.25575.CDS.785 or g.25575.CDS.3561 or g.25575.CDS.1115

52. 7-methyl-octanoyl-ACPmalonyl-[acyl-carrier-protein] C-acyltransferase (decarboxylating)
   7-methyl-octanoyl-ACP + H+ + Malonyl-[acyl-carrier protein] => 9-methyl-3-oxo-decanoyl-ACP + acyl carrier protein + CO2  (cytosol)
   Genes: g.25575.CDS.1278 and (g.25575.CDS.2856 or g.25575.CDS.2953 or g.25575.CDS.3606)

53. 9-methyl-3-oxo-decanoyl-ACPNADP+ oxidoreductase
   9-methyl-3-oxo-decanoyl-ACP + H+ + NADPH <=> 9-methyl-3-hydroxy-decanoyl-ACP + NADP+  (cytosol)
   Genes: g.25575.CDS.5928 or g.25575.CDS.3512 or g.25575.CDS.4971 or g.25575.CDS.3720 or g.25575.CDS.835 or g.25575.CDS.1457 or g.25575.CDS.5561 or g.25575.CDS.3515 or g.25575.CDS.3979 or g.25575.CDS.5470 or g.25575.CDS.4531 or g.25575.CDS.3174 or g.25575.CDS.1013 or g.25575.CDS.115 or g.25575.CDS.3102 or g.25575.CDS.257 or g.25575.CDS.2440 or g.25575.CDS.742 or g.25575.CDS.1383 or g.25575.CDS.2491 or g.25575.CDS.1367 or g.25575.CDS.183 or g.25575.CDS.4703 or g.25575.CDS.3310 or g.25575.CDS.5605 or g.25575.CDS.2130 or g.25575.CDS.358 or g.25575.CDS.4115 or g.25575.CDS.1903 or g.25575.CDS.781 or g.25575.CDS.4632 or g.25575.CDS.4676 or g.25575.CDS.5337 or g.25575.CDS.887 or g.25575.CDS.2454 or g.25575.CDS.185 or g.25575.CDS.5368 or g.25575.CDS.5067 or g.25575.CDS.5756 or g.25575.CDS.4111 or g.25575.CDS.1924 or g.25575.CDS.4013 or g.25575.CDS.3083 or g.25575.CDS.623

54. 9-methyl-3-hydroxy-decanoyl-ACP hydro-lyase
   9-methyl-3-hydroxy-decanoyl-ACP => 9-methyl-trans-dec-2-enoyl-ACP + H2O  (cytosol)
   Genes: unknown gene

55. 9mtdec2eACP[c][e]:nad[c]P+ oxidoreductase (A-specific
   9-methyl-trans-dec-2-enoyl-ACP + H+ + NADPH => 9-methyl-decanoyl-ACP + NADP+  (cytosol)
   Genes: g.25575.CDS.785 or g.25575.CDS.3561 or g.25575.CDS.1115

56. 9-methyl-decanoyl-ACPmalonyl-[acyl-carrier-protein] C-acyltransferase (decarboxylating)
   9-methyl-decanoyl-ACP + H+ + Malonyl-[acyl-carrier protein] => 11-methyl-3-oxo-dodecanoyl-ACP + acyl carrier protein + CO2  (cytosol)
   Genes: g.25575.CDS.1278 and (g.25575.CDS.2953 or g.25575.CDS.3606 or g.25575.CDS.2856)

Subsystem: Fatty acid synthesis